Diaphorobacter-nitroreducens (paromita98/RECONSTRUCTION-OF-GENOME-SCALE-METABOLIC-MODEL): 7-dehydroporiferasterol biosynthesis
Organism: Diaphorobacter nitroreducens
4 reactions.

1. 5alpha-cholest-7-en-3beta-ol, NADH:oxygen 5-oxidoreductase (rxn02371_c0), EC 1.14.19.20, 1.14.21.6
   H+ + O2 + NADH + Lathosterol -> 2 H2O + NAD + Provitamin D3  (cytosol)

2. 5alpha-cholest-7-en-3beta-ol, NADPH:oxygen 5-oxidoreductase (rxn04993_c0), EC 1.14.19.20, 1.14.21.6
   H+ + O2 + NADPH + Lathosterol -> 2 H2O + NADP + Provitamin D3  (cytosol)

3. 5alpha-cholest-7-en-3beta-ol, NAD(P)H:oxygen 5-oxidoreductase (rxn07336_c0), EC 1.14.19.20, 1.14.21.6
   NADP + Episterol <-> NADPH + 5,7,24(28)-Ergostatrienol  (cytosol)

4. 5alpha-cholest-7-en-3beta-ol, NAD(P)H:oxygen 5-oxidoreductase (rxn15679_c0), EC 1.14.19.20, 1.14.21.6
   NADP + Episterol <-> H+ + NADPH + 5-Dehydroepisterol  (cytosol)